Pathway: Biosynthesis of cofactors - Sphingomonas naphthae (part 2 of 2)
KEGG pathway snap01240
Organism: Sphingomonas naphthae (Prokaryotes > Bacteria > Alphaproteobacteria > Sphingomonas)
Projected from a reference pathway through KEGG orthologs, so not all of it need apply to this organism.

## Pimeloyl-ACP biosynthesis, BioC-BioH pathway, malonyl-ACP => pimeloyl-ACP (module M00572, partly present)
Step 6: Glutaryl-[acp] methyl ester => 3-Ketopimeloyl-[acp] methyl ester. Glutaryl-[acp] methyl ester + Malonyl-[acyl-carrier protein] <=> 3-Ketopimeloyl-[acp] methyl ester + CO2 + Acyl-carrier protein (R10119, EC 2.3.1.179). Catalysed by 3-oxoacyl-[acyl-carrier-protein] synthase II: fabF.
Step 7: 3-Ketopimeloyl-[acp] methyl ester => 3-Hydroxypimeloyl-[acp] methyl ester. 3-Ketopimeloyl-[acp] methyl ester + NADPH + H+ <=> 3-Hydroxypimeloyl-[acp] methyl ester + NADP+ (R10120, EC 1.1.1.100). Catalysed by 3-oxoacyl-[acyl-carrier protein] reductase: PQ455_00705, PQ455_04420, PQ455_04440, PQ455_04625, fabG, PQ455_08185, PQ455_11020, PQ455_11075, PQ455_15340.
Step 8: 3-Hydroxypimeloyl-[acp] methyl ester => Enoylpimeloyl-[acp] methyl ester. 3-Hydroxypimeloyl-[acp] methyl ester <=> Enoylpimeloyl-[acp] methyl ester + H2O (R10121, EC 4.2.1.59). Catalysed by 3-hydroxyacyl-[acyl-carrier-protein] dehydratase: fabZ.
Step 9: Enoylpimeloyl-[acp] methyl ester => Pimeloyl-[acyl-carrier protein] methyl ester. Enoylpimeloyl-[acp] methyl ester + NADPH + H+ <=> Pimeloyl-[acyl-carrier protein] methyl ester + NADP+ (R10122, EC 1.3.1.10). Catalysed by enoyl-[acyl-carrier protein] reductase I: fabI.
Step 10: Pimeloyl-[acyl-carrier protein] methyl ester => Pimeloyl-[acyl-carrier protein]. Reaction R09725. No gene is listed for this step.

## Siroheme biosynthesis, glutamyl-tRNA => siroheme (module M00846, partly present)
Step 1: L-Glutamyl-tRNA(Glu) => (S)-4-Amino-5-oxopentanoate. Reaction R04109. No gene is listed for this step.
Step 2: (S)-4-Amino-5-oxopentanoate => 5-Aminolevulinate. Reaction R02272 (PQ455_11520), as in step 3 of module M00121.
Step 3: 5-Aminolevulinate => Porphobilinogen. Reaction R00036 (hemB), as in step 4 of module M00121.
Step 4: Porphobilinogen => Hydroxymethylbilane. Reaction R00084 (hemC), as in step 5 of module M00121.
Step 5: Hydroxymethylbilane => Uroporphyrinogen III. Reaction R03165 (PQ455_16605), as in step 6 of module M00121.
Step 6: Uroporphyrinogen III => Precorrin 2. 2 S-Adenosyl-L-methionine + Uroporphyrinogen III <=> 2 S-Adenosyl-L-homocysteine + Precorrin 2 (R03194, EC 2.1.1.107). Catalysed by uroporphyrin-III C-methyltransferase / precorrin-2 dehydrogenase / sirohydrochlorin ferrochelatase: PQ455_00545; uroporphyrin-III C-methyltransferase: cobA (PQ455_09925).
Step 7: Precorrin 2 => Sirohydrochlorin. Precorrin 2 + NAD+ <=> Sirohydrochlorin + NADH + H+ (R03947, EC 1.3.1.76). Catalysed by uroporphyrin-III C-methyltransferase / precorrin-2 dehydrogenase / sirohydrochlorin ferrochelatase: PQ455_00545.
Step 8: Sirohydrochlorin => Siroheme. Siroheme + 2 H+ <=> Fe2+ + Sirohydrochlorin (R02864, EC 4.99.1.4). Catalysed by uroporphyrin-III C-methyltransferase / precorrin-2 dehydrogenase / sirohydrochlorin ferrochelatase: PQ455_00545.

## De novo pyrimidine biosynthesis, glutamine (+ PRPP) => UMP (module M00051, partly present)
Step 1: L-Glutamine => Carbamoyl phosphate. 2 ATP + L-Glutamine + HCO3- + H2O <=> 2 ADP + Orthophosphate + L-Glutamate + Carbamoyl phosphate (R00575, EC 6.3.5.5). Catalysed by carbamoyl-phosphate synthase large subunit: carB (PQ455_18575); carbamoyl-phosphate synthase small subunit: carA (PQ455_18595).
Step 2: Carbamoyl phosphate => N-Carbamoyl-L-aspartate. Carbamoyl phosphate + L-Aspartate <=> Orthophosphate + N-Carbamoyl-L-aspartate (R01397, EC 2.1.3.2). Catalysed by aspartate carbamoyltransferase catalytic subunit: PQ455_18230.
Step 3: N-Carbamoyl-L-aspartate => (S)-Dihydroorotate. (S)-Dihydroorotate + H2O <=> N-Carbamoyl-L-aspartate (R01993, EC 3.5.2.3). Catalysed by dihydroorotase: PQ455_15875, PQ455_18225, PQ455_18370.
Step 4: (S)-Dihydroorotate => Orotate. (S)-Dihydroorotate + Quinone <=> Orotate + Hydroquinone (R01868, EC 1.3.5.2). Catalysed by dihydroorotate dehydrogenase: PQ455_00275.
Step 5: Orotate + 5-Phospho-alpha-D-ribose 1-diphosphate => Orotidine 5'-phosphate. Orotidine 5'-phosphate + Diphosphate <=> Orotate + 5-Phospho-alpha-D-ribose 1-diphosphate (R01870, EC 2.4.2.10). Catalysed by orotate phosphoribosyltransferase: pyrE (PQ455_17790).
Step 6: Orotidine 5'-phosphate => UMP. Orotidine 5'-phosphate <=> UMP + CO2 (R00965, EC 4.1.1.23). Catalysed by orotidine-5'-phosphate decarboxylase: pyrF (PQ455_10235).

## Ubiquinone biosynthesis, prokaryotes, chorismate (+ polyprenyl-PP) => ubiquinol (module M00117, partly present)
Step 1: Chorismate <=> 4-Hydroxybenzoate. Reaction R01302. No gene is listed for this step.
Step 2: 4-Hydroxybenzoate + all-trans-Polyprenyl diphosphate => 4-Hydroxy-3-polyprenylbenzoate. all-trans-Polyprenyl diphosphate + 4-Hydroxybenzoate <=> 4-Hydroxy-3-polyprenylbenzoate + Diphosphate (R05000, EC 2.5.1.39). Catalysed by 4-hydroxybenzoate polyprenyltransferase: ubiA (PQ455_16690).
Step 3: 4-Hydroxy-3-polyprenylbenzoate => 2-Polyprenylphenol. Reaction R04985. No gene is listed for this step.
Step 4: 2-Polyprenylphenol => 2-Polyprenyl-6-hydroxyphenol. Reaction R08768. No gene is listed for this step.
Step 5: 2-Polyprenyl-6-hydroxyphenol => 2-Polyprenyl-6-methoxyphenol. 2-Polyprenyl-6-hydroxyphenol + S-Adenosyl-L-methionine <=> 2-Polyprenyl-6-methoxyphenol + S-Adenosyl-L-homocysteine (R08769, EC 2.1.1.222). Catalysed by 2-polyprenyl-6-hydroxyphenyl methylase / 3-demethylubiquinone-9 3-methyltransferase: ubiG (PQ455_08285).
Step 6: 2-Polyprenyl-6-methoxyphenol => 2-Methoxy-6-all-trans-polyprenyl-1,4-benzoquinol. 2-Polyprenyl-6-methoxyphenol + Oxygen <=> 2-Methoxy-6-all-trans-polyprenyl-1,4-benzoquinol + H2O (R12658, EC 1.14.13.-). Catalysed by 2-octaprenyl-6-methoxyphenol hydroxylase: PQ455_17080.
Step 7: 2-Methoxy-6-all-trans-polyprenyl-1,4-benzoquinol => 5-Methoxy-2-methyl-3-(all-trans-polyprenyl)benzene-1,4-diol. S-Adenosyl-L-methionine + 2-Methoxy-6-all-trans-polyprenyl-1,4-benzoquinol <=> S-Adenosyl-L-homocysteine + 5-Methoxy-2-methyl-3-(all-trans-polyprenyl)benzene-1,4-diol (R09737, EC 2.1.1.201). Catalysed by demethylmenaquinone methyltransferase / 2-methoxy-6-polyprenyl-1,4-benzoquinol methylase: PQ455_12110.
Step 8: 5-Methoxy-2-methyl-3-(all-trans-polyprenyl)benzene-1,4-diol => 3-Demethylubiquinol. 5-Methoxy-2-methyl-3-(all-trans-polyprenyl)benzene-1,4-diol + Reduced acceptor + Oxygen <=> 3-Demethylubiquinol + Acceptor + H2O (R12067, EC 1.14.99.60). Catalysed by 3-demethoxyubiquinol 3-hydroxylase: PQ455_09635.
Step 9: 3-Demethylubiquinol => Ubiquinol. S-Adenosyl-L-methionine + 3-Demethylubiquinol <=> S-Adenosyl-L-homocysteine + Ubiquinol (R12657, EC 2.1.1.64). Catalysed by 2-polyprenyl-6-hydroxyphenyl methylase / 3-demethylubiquinone-9 3-methyltransferase: ubiG.

## Thiamine biosynthesis, prokaryotes, AIR (+ DXP/tyrosine) => TMP/TPP (module M00127, partly present)
Step 1: Sulfur-carrier protein => Adenylyl-[sulfur-carrier protein]. Reaction R07459. No gene is listed for this step.
Step 2: Adenylyl-[sulfur-carrier protein] => Thiocarboxy-[sulfur-carrier protein]. Reaction R07461. No gene is listed for this step.
Step 3: New starting compound: L-Tyrosine => Iminoglycine. Reaction R10246. No gene is listed for this step.
Step 4: 1-Deoxy-D-xylulose 5-phosphate + Iminoglycine + Thiocarboxy-[sulfur-carrier protein] => 2-[(2R,5Z)-2-Carboxy-4-methylthiazol-5(2H)-ylidene]ethyl phosphate. 1-Deoxy-D-xylulose 5-phosphate + Iminoglycine + Thiocarboxy-[sulfur-carrier protein] <=> 2-[(2R,5Z)-2-Carboxy-4-methylthiazol-5(2H)-ylidene]ethyl phosphate + Sulfur-carrier protein + 2 H2O (R10247, EC 2.8.1.10). Catalysed by thiazole synthase: thiS (PQ455_09870).
Step 5: 2-[(2R,5Z)-2-Carboxy-4-methylthiazol-5(2H)-ylidene]ethyl phosphate => 2-(2-Carboxy-4-methylthiazol-5-yl)ethyl phosphate. Reaction R09977. No gene is listed for this step.
Step 6: New starting compound: Aminoimidazole ribotide => 4-Amino-2-methyl-5-(phosphooxymethyl)pyrimidine. Aminoimidazole ribotide + S-Adenosyl-L-methionine <=> 4-Amino-2-methyl-5-(phosphooxymethyl)pyrimidine + 5'-Deoxyadenosine + L-Methionine + Formate + CO (R03472, EC 4.1.99.17). Catalysed by phosphomethylpyrimidine synthase: thiC (PQ455_16850).
Step 7: 4-Amino-2-methyl-5-(phosphooxymethyl)pyrimidine => 4-Amino-5-hydroxymethyl-2-methylpyrimidine diphosphate. ATP + 4-Amino-2-methyl-5-(phosphooxymethyl)pyrimidine <=> ADP + 4-Amino-5-hydroxymethyl-2-methylpyrimidine diphosphate (R04509, EC 2.7.4.7). Catalysed by hydroxymethylpyrimidine/phosphomethylpyrimidine kinase: thiD (PQ455_02455).
Step 8: 4-Amino-5-hydroxymethyl-2-methylpyrimidine diphosphate + 2-(2-Carboxy-4-methylthiazol-5-yl)ethyl phosphate => Thiamin monophosphate. 4-Amino-5-hydroxymethyl-2-methylpyrimidine diphosphate + 2-(2-Carboxy-4-methylthiazol-5-yl)ethyl phosphate <=> Thiamin monophosphate + Diphosphate + CO2 (R10712, EC 2.5.1.3). Catalysed by thiamine-phosphate pyrophosphorylase: thiE (PQ455_06290), PQ455_16480.
Step 9: Thiamin monophosphate => Thiamin diphosphate. ATP + Thiamin monophosphate <=> ADP + Thiamin diphosphate (R00617, EC 2.7.4.16). Catalysed by thiamine-monophosphate kinase: thiL (PQ455_01085).

## Pyridoxal phosphate biosynthesis, erythrose-4P => pyridoxal-P (module M00124, partly present)
Step 1: D-Erythrose 4-phosphate <=> 4-Phospho-D-erythronate. Reaction R01825. No gene is listed for this step.
Step 2: 4-Phospho-D-erythronate <=> 2-Oxo-3-hydroxy-4-phosphobutanoate. Reaction R04210. No gene is listed for this step.
Step 3: 2-Oxo-3-hydroxy-4-phosphobutanoate <=> O-Phospho-4-hydroxy-L-threonine. O-Phospho-4-hydroxy-L-threonine + 2-Oxoglutarate <=> 2-Oxo-3-hydroxy-4-phosphobutanoate + L-Glutamate (R05085, EC 2.6.1.52). Catalysed by phosphoserine aminotransferase: PQ455_06935.
Step 4: O-Phospho-4-hydroxy-L-threonine => 2-Amino-3-oxo-4-phosphonooxybutyrate. O-Phospho-4-hydroxy-L-threonine + NAD+ <=> 2-Amino-3-oxo-4-phosphonooxybutyrate + NADH + H+ (R05681, EC 1.1.1.262). Catalysed by 4-hydroxythreonine-4-phosphate dehydrogenase: pdxA (PQ455_08375).
Step 5: 2-Amino-3-oxo-4-phosphonooxybutyrate => 3-Amino-2-oxopropyl phosphate. 2-Amino-3-oxo-4-phosphonooxybutyrate <=> 3-Amino-2-oxopropyl phosphate + CO2 (R07406, EC 1.1.1.262). Catalysed by 4-hydroxythreonine-4-phosphate dehydrogenase: pdxA.
Step 6: 3-Amino-2-oxopropyl phosphate => Pyridoxine phosphate. 3-Amino-2-oxopropyl phosphate + 1-Deoxy-D-xylulose 5-phosphate <=> Pyridoxine phosphate + Orthophosphate + 2 H2O (R05838, EC 2.6.99.2). Catalysed by pyridoxine 5-phosphate synthase: PQ455_17785.
Step 7: Pyridoxine phosphate => Pyridoxal phosphate. Pyridoxine phosphate + Oxygen <=> Hydrogen peroxide + Pyridoxal phosphate (R00278, EC 1.4.3.5). Catalysed by pyridoxamine 5'-phosphate oxidase: pdxH (PQ455_06970).

## Pantothenate biosynthesis, valine/L-aspartate => pantothenate (module M00119, partly present)
Step 1: L-Valine <=> 3-Methyl-2-oxobutanoic acid. L-Valine + 2-Oxoglutarate <=> 3-Methyl-2-oxobutanoic acid + L-Glutamate (R01214, EC 2.6.1.42). Catalysed by branched-chain amino acid aminotransferase: PQ455_00880.
Step 2: 3-Methyl-2-oxobutanoic acid => 2-Dehydropantoate. 5,10-Methylenetetrahydrofolate + 3-Methyl-2-oxobutanoic acid + H2O <=> Tetrahydrofolate + 2-Dehydropantoate (R01226, EC 2.1.2.11). Catalysed by 3-methyl-2-oxobutanoate hydroxymethyltransferase: panB (PQ455_13000).
Step 3: 2-Dehydropantoate => (R)-Pantoate. Reaction R02472. No gene is listed for this step.
Step 4: New starting compound: L-Aspartate => beta-Alanine. L-Aspartate <=> beta-Alanine + CO2 (R00489, EC 4.1.1.11). Catalysed by aspartate 1-decarboxylase: PQ455_12995.
Step 5: (R)-Pantoate + beta-Alanine => Pantothenate. ATP + (R)-Pantoate + beta-Alanine <=> AMP + Diphosphate + Pantothenate (R02473, EC 6.3.2.1). Catalysed by pantoate--beta-alanine ligase: panC (PQ455_13005).

## F420 biosynthesis, archaea (module M00378, partly present)
Step 1: 5-Amino-6-(1-D-ribitylamino)uracil => 5-Amino-5-(4-hydroxybenzyl)-6-(D-ribitylimino)-5,6-dihydrouracil. Reaction R12161. No gene is listed for this step.
Step 2: 5-Amino-5-(4-hydroxybenzyl)-6-(D-ribitylimino)-5,6-dihydrouracil => 7,8-Didemethyl-8-hydroxy-5-deazariboflavin. Reaction R12162. No gene is listed for this step.
Step 3: New starting compound: (2S)-2-Phospholactate => (2S)-Lactyl-2-diphospho-5'-guanosine. (2S)-2-Phospholactate + GTP <=> (2S)-Lactyl-2-diphospho-5'-guanosine + Diphosphate (R09397, EC 2.7.7.68). Catalysed by 2-phospho-L-lactate/phosphoenolpyruvate guanylyltransferase: cofC (PQ455_18155).
Step 4: (2S)-Lactyl-2-diphospho-5'-guanosine + 7,8-Didemethyl-8-hydroxy-5-deazariboflavin => Coenzyme F420-0. 7,8-Didemethyl-8-hydroxy-5-deazariboflavin + (2S)-Lactyl-2-diphospho-5'-guanosine <=> Coenzyme F420-0 + GMP (R09398, EC 2.7.8.28). Catalysed by LPPG:FO 2-phospho-L-lactate transferase: cofD (PQ455_18150).
Step 5: Coenzyme F420-0 => Coenzyme F420-1. Coenzyme F420-0 + GTP + L-Glutamate <=> Coenzyme F420-1 + GDP + Orthophosphate (R09399, EC 6.3.2.31). Catalysed by coenzyme F420-0:L-glutamate ligase / coenzyme F420-1:gamma-L-glutamate ligase: cofE (PQ455_18145).
Step 6: Coenzyme F420-1 => Coenzyme F420. Coenzyme F420-1 + GTP + L-Glutamate <=> Coenzyme F420 + GDP + Orthophosphate (R09400, EC 6.3.2.34). Catalysed by coenzyme F420-0:L-glutamate ligase / coenzyme F420-1:gamma-L-glutamate ligase: cofE.

## Further reactions
* Hydrogenobyrinate a,c diamide => Cob(II)yrinate a,c diamide. Hydrogenobyrinate a,c diamide + Cobalt ion + ATP + H2O <=> Cob(II)yrinate a,c diamide + Orthophosphate + ADP + H+ (R05227, EC 6.6.1.2). Catalysed by cobaltochelatase CobS: cobS (PQ455_17380); cobaltochelatase CobT: cobT (PQ455_17365).
* Demethylmenaquinol => Menaquinol. Demethylmenaquinol + S-Adenosyl-L-methionine <=> Menaquinol + S-Adenosyl-L-homocysteine (R09736, EC 2.1.1.163). Catalysed by demethylmenaquinone methyltransferase / 2-methoxy-6-polyprenyl-1,4-benzoquinol methylase: PQ455_12110.
* Coproporphyrin III => Fe-coproporphyrin III. Fe-coproporphyrin III + 2 H+ <=> Coproporphyrin III + Fe2+ (R11329, EC 4.99.1.9). Catalysed by protoporphyrin/coproporphyrin ferrochelatase: hemH.
* D-Fructose 6-phosphate => D-Mannose 6-phosphate. D-Mannose 6-phosphate <=> D-Fructose 6-phosphate (R00772, EC 5.3.1.8). Catalysed by mannose-6-phosphate isomerase: PQ455_12210.
* Glycine => 5-Aminolevulinate. Succinyl-CoA + Glycine <=> 5-Aminolevulinate + CoA + CO2 (R00830, EC 2.3.1.37). Catalysed by 5-aminolevulinate synthase: hemA (PQ455_04945).
* D-Glucose 1-phosphate => UDP-glucose. UTP + D-Glucose 1-phosphate <=> Diphosphate + UDP-glucose (R00289, EC 2.7.7.9). Catalysed by UTP--glucose-1-phosphate uridylyltransferase: galU (PQ455_00540).
* UDP-glucose => UDP-glucuronate. UDP-glucose + H2O + 2 NAD+ <=> UDP-glucuronate + 2 NADH + 2 H+ (R00286, EC 1.1.1.22). Catalysed by UDPglucose 6-dehydrogenase: PQ455_02100.
* L-Gulonate => L-Gulono-1,4-lactone. L-Gulono-1,4-lactone + H2O <=> L-Gulonate (R02933, EC 3.1.1.17). Catalysed by gluconolactonase: PQ455_08175.
* 3-Aminopropanal => beta-Alanine. 3-Aminopropanal + NAD+ + H2O <=> beta-Alanine + NADH + H+ (R00904, EC 1.2.1.3). Catalysed by aldehyde dehydrogenase (NAD+): PQ455_00675, PQ455_18140.
* Chorismate => 4-Amino-4-deoxychorismate. Chorismate + L-Glutamine <=> 4-Amino-4-deoxychorismate + L-Glutamate (R01716, EC 2.6.1.85). Catalysed by para-aminobenzoate synthetase / 4-amino-4-deoxychorismate lyase: pabB (PQ455_16255).
* 4-Amino-4-deoxychorismate => 4-Aminobenzoate. 4-Amino-4-deoxychorismate <=> 4-Aminobenzoate + Pyruvate (R05553, EC 4.1.3.38). Catalysed by para-aminobenzoate synthetase / 4-amino-4-deoxychorismate lyase: pabB.
* Phylloquinone => Phylloquinol. Phylloquinone + NADH + H+ <=> Phylloquinol + NAD+ (R03816, EC 1.6.5.2). Catalysed by NAD(P)H dehydrogenase (quinone): PQ455_13450.
* Heme => Heme O. Heme + H2O + trans,trans-Farnesyl diphosphate <=> Heme O + Diphosphate (R07411, EC 2.5.1.141). Catalysed by heme o synthase: PQ455_17805.
* Heme O => Heme A. Heme O + H2O + 2 Acceptor <=> Heme A + 2 Reduced acceptor (R07412, EC 1.17.99.9). Catalysed by heme a synthase: PQ455_12245.
* GTP => 7,8-Dihydroneopterin 3'-triphosphate. GTP + H2O <=> 7,8-Dihydroneopterin 3'-triphosphate + Formate (R00424, EC 3.5.4.16). Catalysed by GTP cyclohydrolase IA: folE.
* 4-Methyl-5-(2-phosphooxyethyl)thiazole + 4-Amino-5-hydroxymethyl-2-methylpyrimidine diphosphate => Thiamin monophosphate. 4-Amino-5-hydroxymethyl-2-methylpyrimidine diphosphate + 4-Methyl-5-(2-phosphooxyethyl)thiazole <=> Diphosphate + Thiamin monophosphate (R03223, EC 2.5.1.3). Catalysed by thiamine-phosphate pyrophosphorylase: thiE, PQ455_16480.
* Menaquinone => Menaquinol. Menaquinone + H+ + NADH <=> Menaquinol + NAD+ (R02964, EC 1.6.5.2). Catalysed by NAD(P)H dehydrogenase (quinone): PQ455_13450.
* NAD+ => NADP+. ATP + NAD+ <=> ADP + NADP+ (R00104, EC 2.7.1.23). Catalysed by NAD+ kinase: PQ455_01690.
* Dihydrofolate <=> Folate. Dihydrofolate + NAD+ <=> Folate + NADH + H+ (R02235, EC 1.5.1.3). Catalysed by dihydrofolate reductase: PQ455_02080.
* Folate => Tetrahydrofolate. Tetrahydrofolate + 2 NAD+ <=> Folate + 2 NADH + 2 H+ (R00937, EC 1.5.1.3). Catalysed by dihydrofolate reductase: PQ455_02080.
* Tetrahydrofolate <=> THF-L-glutamate. ATP + Tetrahydrofolate + L-Glutamate <=> ADP + Orthophosphate + THF-L-glutamate (R00942, EC 6.3.2.17). Catalysed by dihydrofolate synthase / folylpolyglutamate synthase: PQ455_08760.
* Folate => Tetrahydrofolate. Tetrahydrofolate + 2 NADP+ <=> Folate + 2 NADPH + 2 H+ (R00940, EC 1.5.1.3). Catalysed by dihydrofolate reductase: PQ455_02080.
* Dihydrofolate <=> Folate. Dihydrofolate + NADP+ <=> Folate + NADPH + H+ (R02236, EC 1.5.1.3). Catalysed by dihydrofolate reductase: PQ455_02080.
* UDP-glucuronate <=> UDP-D-galacturonate (R01385, EC 5.1.3.6). Catalysed by UDP-glucuronate 4-epimerase: PQ455_14800.
* 4-Amino-5-hydroxymethyl-2-methylpyrimidine => 4-Amino-2-methyl-5-(phosphooxymethyl)pyrimidine. ATP + 4-Amino-5-hydroxymethyl-2-methylpyrimidine <=> ADP + 4-Amino-2-methyl-5-(phosphooxymethyl)pyrimidine (R03471, EC 2.7.1.49). Catalysed by hydroxymethylpyrimidine/phosphomethylpyrimidine kinase: thiD.
* Enzyme N6-(dihydrolipoyl)lysine <=> Enzyme N6-(lipoyl)lysine. Enzyme N6-(dihydrolipoyl)lysine + NAD+ <=> Enzyme N6-(lipoyl)lysine + NADH + H+ (R07618, EC 1.8.1.4). Catalysed by dihydrolipoyl dehydrogenase: lpdA (PQ455_02260), lpdA (PQ455_15210).
* L-Methionine => S-Adenosyl-L-methionine. Orthophosphate + Diphosphate + S-Adenosyl-L-methionine <=> ATP + L-Methionine + H2O (R00177, EC 2.5.1.6). Catalysed by S-adenosylmethionine synthetase: metK (PQ455_14785).
* Cob(I)alamin => Cobamide coenzyme. ATP + Cob(I)alamin <=> Triphosphate + Cobamide coenzyme (R01492, EC 2.5.1.17). Catalysed by cob(I)alamin adenosyltransferase: PQ455_17280; cob(I)alamin adenosyltransferase: cobO.
* 3-(4-Hydroxyphenyl)pyruvate => Homogentisate. 3-(4-Hydroxyphenyl)pyruvate + Oxygen <=> Homogentisate + CO2 (R02521, EC 1.13.11.27). Catalysed by 4-hydroxyphenylpyruvate dioxygenase: hppD (PQ455_12585).
* L-Cysteine => [Enzyme]-S-sulfanylcysteine. [Enzyme]-cysteine + L-Cysteine <=> [Enzyme]-S-sulfanylcysteine + L-Alanine (R07460, EC 2.8.1.7). Catalysed by cysteine desulfurase: PQ455_06800, PQ455_06805.
* 7,8-Dihydrobiopterin => Tetrahydrobiopterin. Tetrahydrobiopterin + NADP+ <=> 7,8-Dihydrobiopterin + NADPH + H+ (R11765, EC 1.5.1.3). Catalysed by dihydrofolate reductase: PQ455_02080.
* THF-polyglutamate <=> THF-polyglutamate. ATP + THF-polyglutamate(n) + L-Glutamate <=> ADP + Orthophosphate + THF-polyglutamate(n+1) (R04241, EC 6.3.2.17). Catalysed by dihydrofolate synthase / folylpolyglutamate synthase: PQ455_08760.

## Modules complete in this genome
* Tetrahydrofolate biosynthesis, GTP => THF (M00126)
* Adenine ribonucleotide biosynthesis, IMP => ADP,ATP (M00049)
* Pyrimidine ribonucleotide biosynthesis, UMP => UDP/UTP,CDP/CTP (M00052)
* C1-unit interconversion, prokaryotes (M00140)
* NAD biosynthesis, aspartate => quinolinate => NAD (M00115)
* Glutathione biosynthesis, glutamate => glutathione (M00118)
* Coenzyme A biosynthesis, pantothenate => CoA (M00120)
* Cobalamin biosynthesis, cobyrinate a,c-diamide => cobalamin (M00122)
* Lipoic acid biosynthesis, plants and bacteria, octanoyl-ACP => dihydrolipoyl-E2/H (M00881)
* Molybdenum cofactor biosynthesis, GTP => molybdenum cofactor (M00880)
